Arginine and proline metabolism in Thomasclavelia spiroformis
Subsystem of 29348.0 (lanl/friendlyNets), a genome-scale metabolic model of Thomasclavelia spiroformis. It holds 18 reactions and 23 genes.
The model file names no subsystems; reactions are grouped by the subsystem or pathway that their identifiers have in BiGG, VMH, KEGG or MetaCyc, so a group may be only a fragment of its pathway.

- 2-Oxoglutarate + N-Acetylornithine ⇌ 2-Acetamido-5-oxopentanoate + L-Glutamate in the cytosol. N2-Acetyl-L-ornithine:2-oxoglutarate aminotransferase (EC 2.6.1.11), encoded by WP_117604782.1.
- L-Glutamate + ATP → L-Glutamyl 5-phosphate + ADP in the cytosol. ATP:L-glutamate 5-phosphotransferase (EC 2.7.2.11), encoded by WP_039904105.1.
- NADPH + H+ + L-Glutamyl 5-phosphate → L-Glutamate5-semialdehyde + NADP + Phosphate in the cytosol. L-glutamate-5-semialdehyde:NADP+ 5-oxidoreductase (phosphorylating) (EC 1.2.1.41), encoded by WP_004609693.1.
- L-Glutamate5-semialdehyde → H2O + H+ + 1-Pyrroline-5-carboxylate in the cytosol. L-glutamate 5-semialdehyde dehydratase (spontaneous), no gene assigned.
- NADP + L-Proline ⇌ 1-Pyrroline-5-carboxylate + NADPH + 2 H+ in the cytosol. L-Proline:NADP+ 5-oxidoreductase (EC 1.5.1.2), encoded by WP_004610446.1.
- NAD + L-Proline ⇌ NADH + 2 H+ + 1-Pyrroline-5-carboxylate in the cytosol. L-Proline:NAD+ 5-oxidoreductase (EC 1.5.1.2), encoded by WP_004610446.1.
- Acetyl-CoA + L-Glutamate → N-Acetyl-L-glutamate + CoA + H+ in the cytosol. Acetyl-CoA:L-glutamate N-acetyltransferase (EC 2.3.1.1), encoded by WP_004608907.1 or WP_004609614.1 or WP_117605293.1 or WP_117604551.1 or WP_117604528.1 or WP_259295569.1 or WP_117604849.1 or WP_117605475.1.
- N-Acetylornithine + L-Glutamate ⇌ Ornithine + N-Acetyl-L-glutamate in the cytosol. N2-Acetyl-L-ornithine:L-glutamate N-acetyltransferase (EC 2.3.1.35), encoded by WP_004609614.1.
- Ornithine + Carbamoylphosphate → Phosphate + H+ + Citrulline in the cytosol. Carbamoyl-phosphate:L-ornithine carbamoyltransferase (EC 2.1.3.3), encoded by WP_004609601.1.
- ATP + N-Acetyl-L-glutamate ⇌ n-acetylglutamyl-phosphate + ADP in the cytosol. ATP:N-acetyl-L-glutamate 5-phosphotransferase (EC 2.7.2.8), encoded by WP_117604537.1.
- NADPH + H+ + n-acetylglutamyl-phosphate → NADP + Phosphate + 2-Acetamido-5-oxopentanoate in the cytosol. N-acetyl-L-glutamate-5-semialdehyde:NADP+ 5-oxidoreductase (phosphrylating) (EC 1.2.1.38), encoded by WP_039903996.1.
- L-Arginine + H+ → Agmatine + CO2 in the cytosol. L-arginine carboxy-lyase (agmatine-forming) (EC 4.1.1.19), encoded by WP_117605341.1 or WP_117604443.1.
- H2O + Agmatine → Urea + Putrescine in the cytosol. Agmatine amidinohydrolase (EC 3.5.3.11), encoded by WP_004610778.1.
- NADPH + H+ + Putrescine + L-Aspartate4-semialdehyde ⇌ H2O + NADP + (2S)-2-amino-5-[(3-aminopropyl)amino]pentanoate in the cytosol. carboxyspermidine:NADP+ oxidoreductase (EC 1.5.1.-, 1.5.1.43), encoded by WP_117605343.1.
- (2S)-2-amino-5-[(3-aminopropyl)amino]pentanoate + H+ → CO2 + Spermidine in the cytosol. carboxyspermidine carboxy-lyase (spermidine-forming) (EC 4.1.1.-, 4.1.1.96), encoded by WP_117605344.1.
- H2O + L-Arginine → Urea + Ornithine in the cytosol. L-Arginine amidinohydrolase (EC 3.5.3.1), encoded by WP_004609630.1.
- 4-Aminobutanal + H2O + NADP → GABA + NADPH + 2 H+ in the cytosol. 4-Aminobutyraldehyde:NAD+ oxidoreductase (EC 1.2.1.3), encoded by WP_117604738.1 or WP_117604739.1.
- H2O + NAD + 4-Aminobutanal → NADH + 2 H+ + GABA in the cytosol. 4-aminobutanal:NAD+ 1-oxidoreductase (EC 1.2.1.-, 1.2.1.19, 1.2.1.3), encoded by WP_117604738.1 or WP_117604739.1.